Histidine metabolism in Blautia gnavus ERR171257
Subsystem of AGORA2 Blautia gnavus ERR171257, a genome-scale metabolic model of Blautia gnavus ERR171257, version 2.01. It holds 11 reactions and 12 genes.

1. ATP phosphoribosyltransferase (ATPPRT), EC 2.4.2.17
   ATP + 5-Phospho-alpha-D-ribose 1-diphosphate → Diphosphate + 1-(5-Phosphoribosyl)-ATP  (cytosol)
   Genes: ERR171257.contigs.RAST.CDS.1656 or (unknown gene and ERR171257.contigs.RAST.CDS.1655)

2. phosphoribosyl-ATP pyrophosphatase (PRATPP), EC 3.6.1.31
   H2O + 1-(5-Phosphoribosyl)-ATP → H+ + Diphosphate + 1-(5-Phosphoribosyl)-AMP  (cytosol)
   Genes: ERR171257.contigs.RAST.CDS.1659 and ERR171257.contigs.RAST.CDS.1659

3. phosphoribosyl-AMP cyclohydrolase (PRAMPC), EC 3.5.4.19
   H2O + 1-(5-Phosphoribosyl)-AMP → 1-(5-Phosphoribosyl)-5-[(5-phosphoribosylamino)methylideneamino]imidazole-4-carboxamide  (cytosol)
   Genes: ERR171257.contigs.RAST.CDS.1659 and ERR171257.contigs.RAST.CDS.1659

4. 1-(5-phosphoribosyl)-5-[(5-phosphoribosylamino)methylideneamino)imidazole-4-carboxamide isomerase (PRMICI), EC 5.3.1.16
   1-(5-Phosphoribosyl)-5-[(5-phosphoribosylamino)methylideneamino]imidazole-4-carboxamide ⇌ 5-[(5-phospho-1-deoxyribulos-1-ylamino)methylideneamino]-1-(5-phosphoribosyl)imidazole-4-carboxamide  (cytosol)
   Genes: ERR171257.contigs.RAST.CDS.1659 or ERR171257.contigs.RAST.CDS.1079

5. Imidazole-glycerol-3-phosphate synthase (IG3PS), EC 2.4.2.-
   L-glutamine + 5-[(5-phospho-1-deoxyribulos-1-ylamino)methylideneamino]-1-(5-phosphoribosyl)imidazole-4-carboxamide → 5-Amino-1-(5-Phospho-D-ribosyl)imidazole-4-carboxamide + D-erythro-1-(Imidazol-4-yl)glycerol 3-phosphate + L-glutamate + H+  (cytosol)
   Genes: ERR171257.contigs.RAST.CDS.1867 and ERR171257.contigs.RAST.CDS.1868

6. imidazoleglycerol-phosphate dehydratase (IGPDH), EC 4.2.1.19
   D-erythro-1-(Imidazol-4-yl)glycerol 3-phosphate → H2O + 3-(Imidazol-4-yl)-2-oxopropyl phosphate  (cytosol)
   Genes: ERR171257.contigs.RAST.CDS.1658

7. Histidinol-phosphate aminotransferase (EC 2.6.1.9) (HSTPTr)
   2-Oxoglutarate + L-Histidinol phosphate ⇌ L-glutamate + 3-(Imidazol-4-yl)-2-oxopropyl phosphate  (cytosol)
   Genes: unknown gene and ERR171257.contigs.RAST.CDS.2478

8. histidinol-phosphatase (HISTP), EC 3.1.3.15
   H2O + L-Histidinol phosphate → L-Histidinol + phosphate  (cytosol)
   Genes: ERR171257.contigs.RAST.CDS.2839

9. L-histidinol:NAD+ oxidoreductase (HISTDOX)
   L-Histidinol + NAD+ ⇌ H+ + L-Histidinal + NADH  (cytosol)
   Genes: ERR171257.contigs.RAST.CDS.1657

10. L-histidinal:NAD+ oxidoreductase (HISTLOX)
   H2O + L-Histidinal + NAD+ → 2 H+ + L-histidine + NADH  (cytosol)
   Genes: ERR171257.contigs.RAST.CDS.1657

11. Imidazole Acetaldeyde Dehydrogenase (IMACTD), EC 1.2.1.3
   H2O + imidazole-4-acetaldehyde + NAD+ → 2 H+ + imidazol-4-ylacetate + NADH  (cytosol)
   Genes: ERR171257.contigs.RAST.CDS.282 or ERR171257.contigs.RAST.CDS.272

Genes: ERR171257.contigs.RAST.CDS.1656, ERR171257.contigs.RAST.CDS.1655, ERR171257.contigs.RAST.CDS.1657, ERR171257.contigs.RAST.CDS.2839, ERR171257.contigs.RAST.CDS.2478, ERR171257.contigs.RAST.CDS.1867, ERR171257.contigs.RAST.CDS.1868, ERR171257.contigs.RAST.CDS.1658, ERR171257.contigs.RAST.CDS.282, ERR171257.contigs.RAST.CDS.272, ERR171257.contigs.RAST.CDS.1659, ERR171257.contigs.RAST.CDS.1079